One subsystem of KBase model GCF_001499615.1, a genome-scale metabolic model of Acetobacter senegalensis: 3 reactions and 5 genes.
The model file names no subsystems; reactions are grouped by the subsystem or pathway that their identifiers have in BiGG, VMH, KEGG or MetaCyc, so a group may be only a fragment of its pathway.

1. fumarate reductase, EC 1.3.99.1
   Fumarate + 2-Demethylmenaquinol 8 ⇌ Succinate + 2-Demethylmenaquinone 8  (cytosol)
   Genes: sdhA [ASN_RS06900] or (sdhC [ASN_RS06910] and sdhD [ASN_RS06905]) or (ASN_RS06895 and sdhA [ASN_RS06900])

2. fumarate reductase, EC 1.3.99.1
   Fumarate + Menaquinol 8 ⇌ Succinate + Menaquinone 8  (cytosol)
   Genes: sdhA [ASN_RS06900] or (sdhC [ASN_RS06910] and sdhD [ASN_RS06905]) or (ASN_RS06895 and sdhA [ASN_RS06900])

3. Malate dehydrogenase (menaquinone 8 as acceptor), EC 1.1.99.16
   L-Malate + Menaquinone 8 → Oxaloacetate + Menaquinol 8  (cytosol)
   Genes: ASN_RS17310

Subsystem: Citric Acid Cycle